A KEGG organism pathway
Organism: Staphylococcus aureus USA300-ISMMS1 (MRSA) (Prokaryotes > Bacteria > Bacilli > Staphylococcus)
Genes are placed on KEGG's reference pathway by orthology. The organism may not use every step.

Reactions
* 5-Oxoproline => L-Glutamate. ATP + 5-Oxoproline + 2 H2O <=> ADP + Orthophosphate + L-Glutamate (R00251, EC 3.5.2.9). Catalysed by 5-oxoprolinase (ATP-hydrolysing) subunit A: AZ30_08170.
* Glutathione => Glutathione disulfide. Hydrogen peroxide + 2 Glutathione <=> Glutathione disulfide + 2 H2O (R00274, EC 1.11.1.9). Catalysed by glutathione peroxidase: AZ30_06285, AZ30_13710.
* Glutathione => Cys-Gly + L-Glutamate. Glutathione + H2O <=> Cys-Gly + L-Glutamate (R00494, EC 3.4.19.13). Catalysed by gamma-glutamyltranspeptidase / glutathione hydrolase: AZ30_01050.
* Cys-Gly => Glycine + L-Cysteine. Cys-Gly + H2O <=> L-Cysteine + Glycine (R00899, EC 3.4.11.1). Catalysed by leucyl aminopeptidase: AZ30_04470.
* Glutathione + L-Amino acid => (5-L-Glutamyl)-L-amino acid + Cys-Gly. Glutathione + L-Amino acid <=> Cys-Gly + (5-L-Glutamyl)-L-amino acid (R01262, EC 2.3.2.2). Catalysed by gamma-glutamyltranspeptidase / glutathione hydrolase: AZ30_01050.
* R-S-Glutathione => R-S-Cysteinylglycine + L-Glutamate. R-S-Glutathione + H2O <=> R-S-Cysteinylglycine + L-Glutamate (R03916, EC 2.3.2.2). Catalysed by gamma-glutamyltranspeptidase / glutathione hydrolase: AZ30_01050.
* R-S-Cysteinylglycine => S-Substituted L-cysteine + Glycine. R-S-Cysteinylglycine + H2O <=> S-Substituted L-cysteine + Glycine (R04951, EC 3.4.11.1). Catalysed by leucyl aminopeptidase: AZ30_04470.
* NADP+ => NADPH. Isocitrate + NADP+ <=> 2-Oxoglutarate + CO2 + NADPH + H+ (R00267, EC 1.1.1.42). Catalysed by isocitrate dehydrogenase: AZ30_08575.
* NADP+ => NADPH. 6-Phospho-D-gluconate + NADP+ <=> D-Ribulose 5-phosphate + CO2 + NADPH + H+ (R01528, EC 1.1.1.44). Catalysed by 6-phosphogluconate dehydrogenase: AZ30_07705.
* NADP+ => NADPH. beta-D-Glucose 6-phosphate + NADP+ <=> D-Glucono-1,5-lactone 6-phosphate + NADPH + H+ (R02736, EC 1.1.1.363, 1.1.1.49). Catalysed by glucose-6-phosphate 1-dehydrogenase: AZ30_07680.

Name of this pathway: Glutathione metabolism - Staphylococcus aureus USA300-ISMMS1 (MRSA)
KEGG pathway saui00480
Class: Metabolism > Metabolism of other amino acids
